One subsystem of Generated from BioCyc Pathway/Genome Database (djinnome/ypes214092cyc), a genome-scale metabolic model of an organism or community that the file does not name: 6 reactions and 9 genes.

1. RXN-15122
   L-threonine -> (2Z)-2-aminobut-2-enoate + H2O + H+  (CCO-CYTOSOL)
   Genes: YPO3896

2. RXN-15121
   (2Z)-2-aminobut-2-enoate -> 2-iminobutanoate  (CCO-CYTOSOL)

3. RXN-15123, EC 3.5.99.-
   H+ + 2-iminobutanoate + H2O -> 2-oxobutanoate + ammonium  (CCO-CYTOSOL)

4. 2-aceto-2-hydroxybutanoate synthase, EC 2.2.1.6
   H+ + pyruvate + 2-oxobutanoate -> (S)-2-aceto-2-hydroxybutanoate + CO2  (CCO-CYTOSOL)
   Genes: (YPO0539) or (YPO0540) or (YPO2293) or (YPO2294) or (YPO3900) or (YPO3901)

5. ketol-acid reductoisomerase (2-Acetolactate), EC 1.1.1.86
   H+ + (S)-2-aceto-2-hydroxybutanoate + NADPH -> (R)-2,3-dihydroxy-3-methylpentanoate + NADP+  (CCO-CYTOSOL)
   Genes: YPO3888

6. (R)-2,3-Dihydroxy-3-methylpentanoate hydro-lyase, EC 4.2.1.9
   (R)-2,3-dihydroxy-3-methylpentanoate -> (S)-3-methyl-2-oxopentanoate + H2O  (CCO-CYTOSOL)
   Genes: YPO3897

Subsystem: ILEUSYN-PWY, BRANCHED-CHAIN-AA-SYN-PWY